iCHO2291_ec (LewisLabUCSD/iCHO3K): VITAMIN B2 METABOLISM
Organism: an organism or community that the file does not name
6 reactions and 10 genes.

reaction | equation | compartment | EC | gene rule | PMID
FAD diphosphatase | H2O + FAD → 2 H+ + AMP(2-) + FMN | cytoplasm | 3.6.1.9 | 100750518 | -
acid phosphatase (FMN) | H2O + FMN → phosphate + Riboflavin | cytoplasm | 3.1.3.2 | (100773599) or (100763644) | -
riboflavin kinase | ATP(4-) + Riboflavin → H+ + ADP(3-) + FMN | cytoplasm | 2.7.1.26 | 100767410 | -
FMN adenylyltransferase | ATP(4-) + H+ + FMN → Diphosphate(3-) + FAD | cytoplasm | 2.7.7.2 | 100774575 | -
FAD diphosphatase | H2O + FAD → 2 H+ + AMP(2-) + FMN | extracellular | 3.6.1.9 | 100750518 | -
ferroxidase | O2 + 4 H+ + 4 Fe2+ → 2 H2O + 4 Fe3+ | cytoplasm | 1.16.3.1 | (100753849) or (100753439) or (100689102 and (100753846 or 100764157)) | -